A KEGG organism pathway
Organism: Thiohalocapsa sp. PB-PSB1 (Prokaryotes > Bacteria > other Gammaproteobacteria > Thiohalocapsa)
Derived from the reference map by orthology, which does not show that the pathway is active here.

## Reaction sequence 1
(1) Pyruvate => (S)-2-Acetolactate. (S)-2-Acetolactate + CO2 <=> 2 Pyruvate (R00226, EC 2.2.1.6). Catalysed by acetolactate synthase I/II/III large subunit: ilvB (N838_02315), N838_20595; acetolactate synthase I/III small subunit: ilvN (N838_20590).
(2) (S)-2-Acetolactate <=> 3-Hydroxy-3-methyl-2-oxobutanoic acid (R05071, EC 1.1.1.86). Catalysed by ketol-acid reductoisomerase: ilvC (N838_20585).
(3) 3-Hydroxy-3-methyl-2-oxobutanoic acid => (R)-2,3-Dihydroxy-3-methylbutanoate. (R)-2,3-Dihydroxy-3-methylbutanoate + NADP+ <=> 3-Hydroxy-3-methyl-2-oxobutanoic acid + NADPH + H+ (R04440, EC 1.1.1.86). Catalysed by ketol-acid reductoisomerase: ilvC.
Alternative to steps 2-3: (S)-2-Acetolactate => (R)-2,3-Dihydroxy-3-methylbutanoate. (R)-2,3-Dihydroxy-3-methylbutanoate + NADP+ <=> (S)-2-Acetolactate + NADPH + H+ (R04439, EC 1.1.1.86). Catalysed by ketol-acid reductoisomerase: ilvC.
(4) (R)-2,3-Dihydroxy-3-methylbutanoate => 3-Methyl-2-oxobutanoic acid. (R)-2,3-Dihydroxy-3-methylbutanoate <=> 3-Methyl-2-oxobutanoic acid + H2O (R04441, EC 4.2.1.9). Catalysed by dihydroxy-acid dehydratase: ilvD (N838_27230).
(5) 3-Methyl-2-oxobutanoic acid <=> L-Valine. L-Valine + 2-Oxoglutarate <=> 3-Methyl-2-oxobutanoic acid + L-Glutamate (R01214, EC 2.6.1.42). Catalysed by branched-chain amino acid aminotransferase: N838_30645.
(6) New starting compound: 2-Oxobutanoate => (S)-2-Aceto-2-hydroxybutanoate. Pyruvate + 2-Oxobutanoate <=> (S)-2-Aceto-2-hydroxybutanoate + CO2 (R08648, EC 2.2.1.6). Catalysed by acetolactate synthase I/II/III large subunit: ilvB, N838_20595; acetolactate synthase I/III small subunit: ilvN.
(7) (S)-2-Aceto-2-hydroxybutanoate <=> (R)-3-Hydroxy-3-methyl-2-oxopentanoate (R05069, EC 1.1.1.86). Catalysed by ketol-acid reductoisomerase: ilvC.
(8) (R)-3-Hydroxy-3-methyl-2-oxopentanoate => (R)-2,3-Dihydroxy-3-methylpentanoate. (R)-2,3-Dihydroxy-3-methylpentanoate + NADP+ <=> (R)-3-Hydroxy-3-methyl-2-oxopentanoate + NADPH + H+ (R05068, EC 1.1.1.86). Catalysed by ketol-acid reductoisomerase: ilvC.
(9) (R)-2,3-Dihydroxy-3-methylpentanoate => (S)-3-Methyl-2-oxopentanoic acid. (R)-2,3-Dihydroxy-3-methylpentanoate <=> (S)-3-Methyl-2-oxopentanoic acid + H2O (R05070, EC 4.2.1.9). Catalysed by dihydroxy-acid dehydratase: ilvD.
(10) (S)-3-Methyl-2-oxopentanoic acid <=> L-Isoleucine. L-Isoleucine + 2-Oxoglutarate <=> (S)-3-Methyl-2-oxopentanoic acid + L-Glutamate (R02199, EC 2.6.1.42). Catalysed by branched-chain amino acid aminotransferase: N838_30645.

## Reaction sequence 2
(1) L-Aspartate => 4-Phospho-L-aspartate. ATP + L-Aspartate <=> ADP + 4-Phospho-L-aspartate (R00480, EC 2.7.2.4). Catalysed by aspartate kinase: N838_16180.
(2) 4-Phospho-L-aspartate => L-Aspartate 4-semialdehyde. L-Aspartate 4-semialdehyde + Orthophosphate + NADP+ <=> 4-Phospho-L-aspartate + NADPH + H+ (R02291, EC 1.2.1.11). Catalysed by aspartate-semialdehyde dehydrogenase: asd (N838_17645).
(3) L-Aspartate 4-semialdehyde => (2S,4S)-4-Hydroxy-2,3,4,5-tetrahydrodipicolinate. L-Aspartate 4-semialdehyde + Pyruvate <=> (2S,4S)-4-Hydroxy-2,3,4,5-tetrahydrodipicolinate + H2O (R10147, EC 4.3.3.7). Catalysed by 4-hydroxy-tetrahydrodipicolinate synthase: N838_10060.
(4) (2S,4S)-4-Hydroxy-2,3,4,5-tetrahydrodipicolinate => 2,3,4,5-Tetrahydrodipicolinate. 2,3,4,5-Tetrahydrodipicolinate + NAD+ + H2O <=> (2S,4S)-4-Hydroxy-2,3,4,5-tetrahydrodipicolinate + NADH + H+ (R04198, EC 1.17.1.8). Catalysed by 4-hydroxy-tetrahydrodipicolinate reductase: dapB (N838_01315). Alternatively: 2,3,4,5-Tetrahydrodipicolinate + NADP+ + H2O <=> (2S,4S)-4-Hydroxy-2,3,4,5-tetrahydrodipicolinate + NADPH + H+ (R04199, EC 1.17.1.8). Catalysed by 4-hydroxy-tetrahydrodipicolinate reductase: dapB.
(5) 2,3,4,5-Tetrahydrodipicolinate => N-Succinyl-2-L-amino-6-oxoheptanedioate. Succinyl-CoA + 2,3,4,5-Tetrahydrodipicolinate + H2O <=> CoA + N-Succinyl-2-L-amino-6-oxoheptanedioate (R04365, EC 2.3.1.117). Catalysed by 2,3,4,5-tetrahydropyridine-2,6-dicarboxylate N-succinyltransferase: dapD (N838_13930).
(6) N-Succinyl-2-L-amino-6-oxoheptanedioate => N-Succinyl-LL-2,6-diaminoheptanedioate. N-Succinyl-LL-2,6-diaminoheptanedioate + 2-Oxoglutarate <=> N-Succinyl-2-L-amino-6-oxoheptanedioate + L-Glutamate (R04475, EC 2.6.1.17). Catalysed by acetylornithine/N-succinyldiaminopimelate aminotransferase: N838_06945; N-succinyldiaminopimelate aminotransferase: dapC (N838_13925).
(7) N-Succinyl-LL-2,6-diaminoheptanedioate => LL-2,6-Diaminoheptanedioate. N-Succinyl-LL-2,6-diaminoheptanedioate + H2O <=> Succinate + LL-2,6-Diaminoheptanedioate (R02734, EC 3.5.1.18). Catalysed by succinyl-diaminopimelate desuccinylase: dapE (N838_13940).
(8) LL-2,6-Diaminoheptanedioate <=> meso-2,6-Diaminoheptanedioate (R02735, EC 5.1.1.7). Catalysed by diaminopimelate epimerase: dapF (N838_06790).
(9) meso-2,6-Diaminoheptanedioate => L-Lysine. meso-2,6-Diaminoheptanedioate <=> L-Lysine + CO2 (R00451, EC 4.1.1.20). Catalysed by diaminopimelate decarboxylase: lysA (N838_06780).

## Reaction sequence 3
(1) Phosphoenolpyruvate + D-Erythrose 4-phosphate => 2-Dehydro-3-deoxy-D-arabino-heptonate 7-phosphate. Phosphoenolpyruvate + D-Erythrose 4-phosphate + H2O <=> 2-Dehydro-3-deoxy-D-arabino-heptonate 7-phosphate + Orthophosphate (R01826, EC 2.5.1.54). Catalysed by 3-deoxy-7-phosphoheptulonate synthase: N838_14345.
(2) 2-Dehydro-3-deoxy-D-arabino-heptonate 7-phosphate => 3-Dehydroquinate. 2-Dehydro-3-deoxy-D-arabino-heptonate 7-phosphate <=> 3-Dehydroquinate + Orthophosphate (R03083, EC 4.2.3.4). Catalysed by 3-dehydroquinate synthase: aroB (N838_29635).
(3) 3-Dehydroquinate => 3-Dehydroshikimate. 3-Dehydroquinate <=> 3-Dehydroshikimate + H2O (R03084, EC 4.2.1.10). Catalysed by 3-dehydroquinate dehydratase II: N838_12800, aroQ (N838_16775).
(4) 3-Dehydroshikimate => Shikimate. Shikimate + NADP+ <=> 3-Dehydroshikimate + NADPH + H+ (R02413, EC 1.1.1.25). Catalysed by shikimate dehydrogenase: aroE (N838_05605), N838_10585.
(5) Shikimate => Shikimate 3-phosphate. ATP + Shikimate <=> ADP + Shikimate 3-phosphate (R02412, EC 2.7.1.71). Catalysed by shikimate kinase: aroK (N838_29640).
(6) Shikimate 3-phosphate => 5-O-(1-Carboxyvinyl)-3-phosphoshikimate. Phosphoenolpyruvate + Shikimate 3-phosphate <=> Orthophosphate + 5-O-(1-Carboxyvinyl)-3-phosphoshikimate (R03460, EC 2.5.1.19). Catalysed by 3-phosphoshikimate 1-carboxyvinyltransferase: aroA (N838_20865).
(7) 5-O-(1-Carboxyvinyl)-3-phosphoshikimate => Chorismate. 5-O-(1-Carboxyvinyl)-3-phosphoshikimate <=> Chorismate + Orthophosphate (R01714, EC 4.2.3.5). Catalysed by chorismate synthase: aroC (N838_03365).

## Reaction sequence 4
(1) Chorismate => Anthranilate. Chorismate + Ammonia <=> Anthranilate + Pyruvate + H2O (R00985, EC 4.1.3.27). Catalysed by anthranilate synthase component I: N838_32865; anthranilate synthase component II: N838_30675. Alternatively: Chorismate + L-Glutamine <=> Anthranilate + Pyruvate + L-Glutamate (R00986, EC 4.1.3.27). Catalysed by anthranilate synthase component I: N838_32865; anthranilate synthase component II: N838_30675.
(2) Anthranilate => N-(5-Phospho-D-ribosyl)anthranilate. N-(5-Phospho-D-ribosyl)anthranilate + Diphosphate <=> Anthranilate + 5-Phospho-alpha-D-ribose 1-diphosphate (R01073, EC 2.4.2.18). Catalysed by anthranilate phosphoribosyltransferase: trpD (N838_30680).
(3) N-(5-Phospho-D-ribosyl)anthranilate <=> 1-(2-Carboxyphenylamino)-1-deoxy-D-ribulose 5-phosphate (R03509, EC 5.3.1.24). Catalysed by phosphoribosylanthranilate isomerase: N838_17630.
(4) 1-(2-Carboxyphenylamino)-1-deoxy-D-ribulose 5-phosphate => Indoleglycerol phosphate. 1-(2-Carboxyphenylamino)-1-deoxy-D-ribulose 5-phosphate <=> Indoleglycerol phosphate + CO2 + H2O (R03508, EC 4.1.1.48). Catalysed by indole-3-glycerol phosphate synthase: trpC (N838_30685).
(5) Indoleglycerol phosphate => L-Tryptophan. L-Serine + Indoleglycerol phosphate <=> L-Tryptophan + D-Glyceraldehyde 3-phosphate + H2O (R02722, EC 4.2.1.20). Catalysed by tryptophan synthase alpha chain: N838_17620; tryptophan synthase beta chain: trpB (N838_17625).

## Reaction sequence 5
(1) L-Glutamate => N-Acetyl-L-glutamate. Acetyl-CoA + L-Glutamate <=> CoA + N-Acetyl-L-glutamate (R00259, EC 2.3.1.1). Catalysed by glutamate N-acetyltransferase / amino-acid N-acetyltransferase: argJ (N838_27415); amino-acid N-acetyltransferase: argA (N838_20020).
(2) N-Acetyl-L-glutamate => N-Acetyl-L-glutamate 5-phosphate. ATP + N-Acetyl-L-glutamate <=> ADP + N-Acetyl-L-glutamate 5-phosphate (R02649, EC 2.7.2.8). Catalysed by acetylglutamate kinase: argB (N838_22230).
(3) N-Acetyl-L-glutamate 5-phosphate => N-Acetyl-L-glutamate 5-semialdehyde. N-Acetyl-L-glutamate 5-semialdehyde + Orthophosphate + NADP+ <=> N-Acetyl-L-glutamate 5-phosphate + NADPH + H+ (R03443, EC 1.2.1.38). Catalysed by N-acetyl-gamma-glutamyl-phosphate reductase: N838_29820.
(4) N-Acetyl-L-glutamate 5-semialdehyde => N-Acetylornithine. N-Acetylornithine + 2-Oxoglutarate <=> N-Acetyl-L-glutamate 5-semialdehyde + L-Glutamate (R02283, EC 2.6.1.11). Catalysed by acetylornithine/N-succinyldiaminopimelate aminotransferase: N838_06945.
(5) N-Acetylornithine => L-Ornithine. N-Acetylornithine + H2O <=> Acetate + L-Ornithine (R00669, EC 3.5.1.16). Catalysed by acetylornithine deacetylase: argE (N838_28450). Alternatively: N-Acetylornithine + L-Glutamate <=> L-Ornithine + N-Acetyl-L-glutamate (R02282, EC 2.3.1.35). Catalysed by glutamate N-acetyltransferase / amino-acid N-acetyltransferase: argJ.

## Reaction sequence 6
(1) Glycerone phosphate <=> D-Glyceraldehyde 3-phosphate. D-Glyceraldehyde 3-phosphate <=> Glycerone phosphate (R01015, EC 5.3.1.1). Catalysed by triosephosphate isomerase (TIM): N838_20975.
(2) D-Glyceraldehyde 3-phosphate <=> 3-Phospho-D-glyceroyl phosphate. D-Glyceraldehyde 3-phosphate + Orthophosphate + NAD+ <=> 3-Phospho-D-glyceroyl phosphate + NADH + H+ (R01061, EC 1.2.1.12). Catalysed by glyceraldehyde 3-phosphate dehydrogenase (phosphorylating): gap (N838_17800).
(3) 3-Phospho-D-glyceroyl phosphate <=> 3-Phospho-D-glycerate. ATP + 3-Phospho-D-glycerate <=> ADP + 3-Phospho-D-glyceroyl phosphate (R01512, EC 2.7.2.3). Catalysed by phosphoglycerate kinase: N838_17795.
(4) 3-Phospho-D-glycerate <=> 2-Phospho-D-glycerate. 2-Phospho-D-glycerate <=> 3-Phospho-D-glycerate (R01518, EC 5.4.2.11, 5.4.2.12). Catalysed by 2,3-bisphosphoglycerate-independent phosphoglycerate mutase: N838_13325, N838_22165; 2,3-bisphosphoglycerate-dependent phosphoglycerate mutase: N838_20125.
(5) 2-Phospho-D-glycerate <=> Phosphoenolpyruvate. 2-Phospho-D-glycerate <=> Phosphoenolpyruvate + H2O (R00658, EC 4.2.1.11). Catalysed by enolase 1/2/3: eno (N838_28705).
(6) Phosphoenolpyruvate => Pyruvate. ATP + Pyruvate <=> ADP + Phosphoenolpyruvate (R00200, EC 2.7.1.40). Catalysed by pyruvate kinase: N838_07045, pyk (N838_17790).

## Reaction sequence 7
(1) D-Fructose 6-phosphate + D-Glyceraldehyde 3-phosphate <=> D-Erythrose 4-phosphate + D-Xylulose 5-phosphate (R01067, EC 2.2.1.1). Catalysed by transketolase: N838_17165, N838_17170, tkt (N838_17805).
(2) D-Erythrose 4-phosphate + D-Fructose 6-phosphate <=> Sedoheptulose 7-phosphate + D-Glyceraldehyde 3-phosphate. Sedoheptulose 7-phosphate + D-Glyceraldehyde 3-phosphate <=> D-Erythrose 4-phosphate + D-Fructose 6-phosphate (R08575, EC 2.2.1.2). Catalysed by transaldolase: tal (N838_30800).
(3) Sedoheptulose 7-phosphate + D-Glyceraldehyde 3-phosphate <=> D-Ribose 5-phosphate + D-Xylulose 5-phosphate (R01641, EC 2.2.1.1). Catalysed by transketolase: N838_17165, N838_17170, tkt.
(4) D-Xylulose 5-phosphate <=> D-Ribulose 5-phosphate. D-Ribulose 5-phosphate <=> D-Xylulose 5-phosphate (R01529, EC 5.1.3.1). Catalysed by ribulose-phosphate 3-epimerase: rpe (N838_32875).
(5) D-Ribulose 5-phosphate <=> D-Ribose 5-phosphate. D-Ribose 5-phosphate <=> D-Ribulose 5-phosphate (R01056, EC 5.3.1.6). Catalysed by ribose 5-phosphate isomerase A: rpiA (N838_05320).

## Reaction sequence 8
(1) Pyruvate => (R)-2-Methylmalate. Acetyl-CoA + Pyruvate + H2O <=> (R)-2-Methylmalate + CoA (R07399, EC 2.3.3.21). Catalysed by (R)-citramalate synthase: N838_31175.
(2) (R)-2-Methylmalate => 2-Methylmaleate. (R)-2-Methylmalate <=> 2-Methylmaleate + H2O (R03896, EC 4.2.1.35). Catalysed by 3-isopropylmalate/(R)-2-methylmalate dehydratase large subunit: leuC (N838_17660); 3-isopropylmalate/(R)-2-methylmalate dehydratase small subunit: leuD (N838_17655).
(3) 2-Methylmaleate => D-erythro-3-Methylmalate. 2-Methylmaleate + H2O <=> D-erythro-3-Methylmalate (R03898, EC 4.2.1.35). Catalysed by 3-isopropylmalate/(R)-2-methylmalate dehydratase large subunit: leuC; 3-isopropylmalate/(R)-2-methylmalate dehydratase small subunit: leuD.
(4) D-erythro-3-Methylmalate => 2-Oxobutanoate. 2-Oxobutanoate + CO2 + NADH + H+ <=> D-erythro-3-Methylmalate + NAD+ (R00994, EC 1.1.1.85). Catalysed by 3-isopropylmalate dehydrogenase: leuB (N838_17650).

## Reaction sequence 9
(1) Oxaloacetate + Acetyl-CoA => Citrate. Citrate + CoA <=> Acetyl-CoA + H2O + Oxaloacetate (R00351, EC 2.3.3.1). Catalysed by citrate synthase: N838_19520, N838_22170, N838_29675.
(2) Citrate => Isocitrate. Citrate <=> cis-Aconitate + H2O (R01325, EC 4.2.1.3). Catalysed by aconitate hydratase: acnA (N838_32555). Then: Isocitrate <=> cis-Aconitate + H2O (R01900, EC 4.2.1.3). Catalysed by aconitate hydratase: acnA. Alternatively: Citrate <=> Isocitrate (R01324, EC 4.2.1.3). Catalysed by aconitate hydratase: acnA.
(3) Isocitrate => 2-Oxoglutarate. Isocitrate + NADP+ <=> Oxalosuccinate + NADPH + H+ (R01899, EC 1.1.1.42). Catalysed by isocitrate dehydrogenase: icd (N838_07965). Then: Oxalosuccinate <=> 2-Oxoglutarate + CO2 (R00268, EC 1.1.1.42). Catalysed by isocitrate dehydrogenase: icd. Alternatively: Isocitrate + NADP+ <=> 2-Oxoglutarate + CO2 + NADPH + H+ (R00267, EC 1.1.1.42). Catalysed by isocitrate dehydrogenase: icd.

## Reaction sequence 10
(1) L-Glutamate => L-Glutamyl 5-phosphate. ATP + L-Glutamate <=> ADP + L-Glutamyl 5-phosphate (R00239, EC 2.7.2.11). Catalysed by glutamate 5-kinase: N838_12240.
(2) L-Glutamyl 5-phosphate => L-Glutamate 5-semialdehyde. L-Glutamate 5-semialdehyde + Orthophosphate + NADP+ <=> L-Glutamyl 5-phosphate + NADPH + H+ (R03313, EC 1.2.1.41). Catalysed by glutamate-5-semialdehyde dehydrogenase: N838_16725, N838_30185.
(3) L-Glutamate 5-semialdehyde => (S)-1-Pyrroline-5-carboxylate. L-Glutamate 5-semialdehyde <=> (S)-1-Pyrroline-5-carboxylate + H2O (R03314). Non-enzymatic.
(4) (S)-1-Pyrroline-5-carboxylate => L-Proline. L-Proline + NADP+ <=> (S)-1-Pyrroline-5-carboxylate + NADPH + H+ (R01251, EC 1.5.1.2). Catalysed by pyrroline-5-carboxylate reductase: N838_22200.

## Reaction sequence 11
(1) Carbamoyl phosphate + L-Ornithine => L-Citrulline. Carbamoyl phosphate + L-Ornithine <=> Orthophosphate + L-Citrulline (R01398, EC 2.1.3.3). Catalysed by ornithine carbamoyltransferase: argF (N838_06950).
(2) L-Citrulline + L-Aspartate => N-(L-Arginino)succinate. ATP + L-Citrulline + L-Aspartate <=> AMP + Diphosphate + N-(L-Arginino)succinate (R01954, EC 6.3.4.5). Catalysed by argininosuccinate synthase: N838_13020.
(3) N-(L-Arginino)succinate => L-Arginine + Fumarate. N-(L-Arginino)succinate <=> Fumarate + L-Arginine (R01086, EC 4.3.2.1). Catalysed by argininosuccinate lyase: argH (N838_19210).

## Reaction sequence 12 (genes listed for only part of it)
(1) 5-Phospho-alpha-D-ribose 1-diphosphate => 1-(5-Phospho-D-ribosyl)-ATP. 1-(5-Phospho-D-ribosyl)-ATP + Diphosphate <=> ATP + 5-Phospho-alpha-D-ribose 1-diphosphate (R01071, EC 2.4.2.17). Catalysed by ATP phosphoribosyltransferase: N838_00210, N838_26105; ATP phosphoribosyltransferase regulatory subunit: N838_04010.
(2) 1-(5-Phospho-D-ribosyl)-ATP => Phosphoribosyl-AMP. 1-(5-Phospho-D-ribosyl)-ATP + H2O <=> Phosphoribosyl-AMP + Diphosphate (R04035, EC 3.6.1.31). Catalysed by phosphoribosyl-ATP pyrophosphohydrolase: N838_00720.
(3) Phosphoribosyl-AMP => 5-(5-Phospho-D-ribosylaminoformimino)-1-(5-phosphoribosyl)-imidazole-4-carboxamide. Phosphoribosyl-AMP + H2O <=> 5-(5-Phospho-D-ribosylaminoformimino)-1-(5-phosphoribosyl)-imidazole-4-carboxamide (R04037, EC 3.5.4.19). Catalysed by phosphoribosyl-AMP cyclohydrolase: hisI (N838_09160), hisI (N838_21725).
(4) 5-(5-Phospho-D-ribosylaminoformimino)-1-(5-phosphoribosyl)-imidazole-4-carboxamide <=> N-(5'-Phospho-D-1'-ribulosylformimino)-5-amino-1-(5''-phospho-D-ribosyl)-4-imidazolecarboxamide (R04640, EC 5.3.1.16). Catalysed by phosphoribosylformimino-5-aminoimidazole carboxamide ribotide isomerase: hisA (N838_30660).
(5) N-(5'-Phospho-D-1'-ribulosylformimino)-5-amino-1-(5''-phospho-D-ribosyl)-4-imidazolecarboxamide => D-erythro-1-(Imidazol-4-yl)glycerol 3-phosphate. N-(5'-Phospho-D-1'-ribulosylformimino)-5-amino-1-(5''-phospho-D-ribosyl)-4-imidazolecarboxamide + L-Glutamine <=> D-erythro-1-(Imidazol-4-yl)glycerol 3-phosphate + 1-(5'-Phosphoribosyl)-5-amino-4-imidazolecarboxamide + L-Glutamate (R04558, EC 4.3.2.10). Catalysed by imidazole glycerol-phosphate synthase: N838_09350.
(6) D-erythro-1-(Imidazol-4-yl)glycerol 3-phosphate => 3-(Imidazol-4-yl)-2-oxopropyl phosphate. Reaction R03457. No gene is listed for this step.
(7) 3-(Imidazol-4-yl)-2-oxopropyl phosphate => L-Histidinol phosphate. L-Histidinol phosphate + 2-Oxoglutarate <=> 3-(Imidazol-4-yl)-2-oxopropyl phosphate + L-Glutamate (R03243, EC 2.6.1.9). Catalysed by histidinol-phosphate aminotransferase: N838_21685, N838_24150.
(8) L-Histidinol phosphate => L-Histidinol. Reaction R03013. No gene is listed for this step.
(9) L-Histidinol => L-Histidinal. L-Histidinol + NAD+ <=> L-Histidinal + NADH + H+ (R03012, EC 1.1.1.23). Catalysed by histidinol dehydrogenase: hisD (N838_24140).
(10) L-Histidinal => L-Histidine. L-Histidinal + H2O + NAD+ <=> L-Histidine + NADH + H+ (R01163, EC 1.1.1.23). Catalysed by histidinol dehydrogenase: hisD.

## Reaction sequence 13 (genes listed for only part of it)
(1) L-Aspartate => 4-Phospho-L-aspartate. Reaction R00480 (N838_16180), as in step 1 of reaction sequence 2.
(2) 4-Phospho-L-aspartate => L-Aspartate 4-semialdehyde. Reaction R02291 (asd), as in step 2 of reaction sequence 2.
(3) L-Aspartate 4-semialdehyde => L-Homoserine. L-Homoserine + NAD+ <=> L-Aspartate 4-semialdehyde + NADH + H+ (R01773, EC 1.1.1.3). Catalysed by homoserine dehydrogenase: N838_09795. Alternatively: L-Homoserine + NADP+ <=> L-Aspartate 4-semialdehyde + NADPH + H+ (R01775, EC 1.1.1.3). Catalysed by homoserine dehydrogenase: N838_09795.
(4) L-Homoserine => O-Succinyl-L-homoserine. Succinyl-CoA + L-Homoserine <=> CoA + O-Succinyl-L-homoserine (R01777, EC 2.3.1.46). Catalysed by homoserine O-succinyltransferase/O-acetyltransferase: N838_19510.
(5) O-Succinyl-L-homoserine => L-Cystathionine. Reaction R03260. No gene is listed for this step.
(6) From the product of step 3: L-Homoserine => O-Phospho-L-homoserine. Reaction R01771. No gene is listed for this step.
(7) O-Phospho-L-homoserine => L-Cystathionine. Reaction R13363. No gene is listed for this step.
(8) L-Cystathionine => L-Homocysteine. Reaction R01286. No gene is listed for this step.
(9) L-Homocysteine => L-Methionine. 5-Methyltetrahydrofolate + L-Homocysteine <=> Tetrahydrofolate + L-Methionine (R00946, EC 2.1.1.13). Catalysed by 5-methyltetrahydrofolate--homocysteine methyltransferase: N838_13945, metH (N838_13950).

## Reaction sequence 14
(1) Chorismate <=> Prephenate (R01715, EC 5.4.99.5). Catalysed by chorismate mutase / prephenate dehydratase: pheA (N838_21690).
(2) Prephenate => 3-(4-Hydroxyphenyl)pyruvate. Prephenate + NAD+ <=> 3-(4-Hydroxyphenyl)pyruvate + CO2 + NADH + H+ (R01728, EC 1.3.1.12). Catalysed by prephenate dehydrogenase: N838_21680.
(3) 3-(4-Hydroxyphenyl)pyruvate => L-Tyrosine. L-Tyrosine + 2-Oxoglutarate <=> 3-(4-Hydroxyphenyl)pyruvate + L-Glutamate (R00734, EC 2.6.1.1, 2.6.1.9). Catalysed by aspartate aminotransferase: N838_08065; histidinol-phosphate aminotransferase: N838_21685, N838_24150.

## Reaction sequence 15 (genes listed for only part of it)
(1) 3-Phospho-D-glycerate <=> 3-Phosphonooxypyruvate. 3-Phospho-D-glycerate + NAD+ <=> 3-Phosphonooxypyruvate + NADH + H+ (R01513, EC 1.1.1.95). Catalysed by D-3-phosphoglycerate dehydrogenase / 2-oxoglutarate reductase: N838_21695.
(2) 3-Phosphonooxypyruvate <=> O-Phospho-L-serine. O-Phospho-L-serine + 2-Oxoglutarate <=> 3-Phosphonooxypyruvate + L-Glutamate (R04173, EC 2.6.1.52). Catalysed by phosphoserine aminotransferase: serC (N838_21700).
(3) O-Phospho-L-serine => L-Serine. Reaction R00582. No gene is listed for this step.

## Reaction sequence 16 (genes listed for only part of it)
(1) D-Ribulose 5-phosphate + Formaldehyde <=> D-arabino-Hex-3-ulose 6-phosphate. Reaction R05338. No gene is listed for this step.
(2) D-arabino-Hex-3-ulose 6-phosphate <=> D-Fructose 6-phosphate. Reaction R05339. No gene is listed for this step.
(3) D-Fructose 6-phosphate <=> D-Fructose 1,6-bisphosphate. ATP + D-Fructose 6-phosphate <=> ADP + D-Fructose 1,6-bisphosphate (R00756, EC 2.7.1.11). Catalysed by 6-phosphofructokinase 1: N838_30555; ATP-dependent phosphofructokinase / diphosphate-dependent phosphofructokinase: N838_00220.
(4) D-Fructose 1,6-bisphosphate <=> D-Glyceraldehyde 3-phosphate. D-Fructose 1,6-bisphosphate <=> Glycerone phosphate + D-Glyceraldehyde 3-phosphate (R01068, EC 4.1.2.13). Catalysed by fructose-bisphosphate aldolase, class II: N838_17785, fbaA (N838_22175).

## Further reactions
N-Acetyl-L-citrulline => L-Citrulline. N-Acetyl-L-citrulline + H2O <=> Acetate + L-Citrulline (R09107, EC 3.5.1.16). Catalysed by acetylornithine deacetylase: argE.
L-Threonine => 2-Oxobutanoate. L-Threonine <=> 2-Oxobutanoate + Ammonia (R00996, EC 4.3.1.19). Catalysed by threonine dehydratase: ilvA (N838_05325), N838_23685.
L-Methionine => S-Adenosyl-L-methionine. Orthophosphate + Diphosphate + S-Adenosyl-L-methionine <=> ATP + L-Methionine + H2O (R00177, EC 2.5.1.6). Catalysed by S-adenosylmethionine synthetase: N838_10530, N838_17815.
L-Arginine => L-Ornithine + Urea. L-Arginine + H2O <=> L-Ornithine + Urea (R00551, EC 3.5.3.1). Catalysed by arginase: N838_12795.
O-Phospho-L-homoserine => L-Threonine. O-Phospho-L-homoserine + H2O <=> L-Threonine + Orthophosphate (R01466, EC 4.2.3.1). Catalysed by threonine synthase: N838_31180.
Prephenate => Phenylpyruvate. Prephenate <=> Phenylpyruvate + H2O + CO2 (R01373, EC 4.2.1.51). Catalysed by chorismate mutase / prephenate dehydratase: pheA.
Phenylpyruvate => L-Phenylalanine. L-Phenylalanine + 2-Oxoglutarate <=> Phenylpyruvate + L-Glutamate (R00694, EC 2.6.1.1, 2.6.1.9). Catalysed by aspartate aminotransferase: N838_08065; histidinol-phosphate aminotransferase: N838_21685, N838_24150.
L-Arogenate => L-Phenylalanine. L-Arogenate <=> L-Phenylalanine + H2O + CO2 (R00691, EC 4.2.1.51). Catalysed by chorismate mutase / prephenate dehydratase: pheA.
L-Serine => O-Acetyl-L-serine. L-Serine + Acetyl-CoA <=> O-Acetyl-L-serine + CoA (R00586, EC 2.3.1.30). Catalysed by serine O-acetyltransferase: cysE (N838_24185).
D-Ribose 5-phosphate => 5-Phospho-alpha-D-ribose 1-diphosphate. ATP + D-Ribose 5-phosphate <=> AMP + 5-Phospho-alpha-D-ribose 1-diphosphate (R01049, EC 2.7.6.1). Catalysed by ribose-phosphate pyrophosphokinase: N838_11380.
Pyruvate => Oxaloacetate. ATP + Pyruvate + HCO3- <=> ADP + Orthophosphate + Oxaloacetate (R00344, EC 6.4.1.1). Catalysed by pyruvate carboxylase subunit B: N838_32650.
3-Methyl-2-oxobutanoic acid => alpha-Isopropylmalate. alpha-Isopropylmalate + CoA <=> Acetyl-CoA + 3-Methyl-2-oxobutanoic acid + H2O (R01213, EC 2.3.3.13). Catalysed by 2-isopropylmalate synthase: leuA (N838_03690), N838_30765.
alpha-Isopropylmalate => (2R,3S)-3-Isopropylmalate. (2R,3S)-3-Isopropylmalate <=> alpha-Isopropylmalate (R10170, EC 4.2.1.33). Catalysed by 3-isopropylmalate/(R)-2-methylmalate dehydratase large subunit: leuC; 3-isopropylmalate/(R)-2-methylmalate dehydratase small subunit: leuD.
(2R,3S)-3-Isopropylmalate => 4-Methyl-2-oxopentanoate. (2R,3S)-3-Isopropylmalate + NAD+ <=> 4-Methyl-2-oxopentanoate + CO2 + NADH + H+ (R10052, EC 1.1.1.85). Catalysed by 3-isopropylmalate dehydrogenase: leuB.
L-Aspartate <=> Oxaloacetate. L-Aspartate + 2-Oxoglutarate <=> Oxaloacetate + L-Glutamate (R00355, EC 2.6.1.1). Catalysed by aspartate aminotransferase: N838_08065.
L-Aspartate => L-Asparagine. ATP + L-Aspartate + L-Glutamine + H2O <=> AMP + Diphosphate + L-Asparagine + L-Glutamate (R00578, EC 6.3.5.4). Catalysed by asparagine synthase (glutamine-hydrolysing): asnB (N838_01715), N838_02555, N838_03560, asnB (N838_03585), N838_04385, N838_11290, N838_18150, N838_18270, asnB (N838_24050), N838_29930, N838_31145.
L-Glutamate => L-Glutamine. ATP + L-Glutamate + Ammonia <=> ADP + Orthophosphate + L-Glutamine (R00253, EC 6.3.1.2). Catalysed by glutamine synthetase: glnA (N838_09555).
L-Glutamine => L-Glutamate. 2 L-Glutamate + NADP+ <=> L-Glutamine + 2-Oxoglutarate + NADPH + H+ (R00114, EC 1.4.1.13). Catalysed by glutamate synthase (NADPH) large chain: gltB (N838_29630); glutamate synthase (NADPH) small chain: N838_29625.
Glycine <=> L-Serine. 5,10-Methylenetetrahydrofolate + Glycine + H2O <=> Tetrahydrofolate + L-Serine (R00945, EC 2.1.2.1). Catalysed by glycine hydroxymethyltransferase: N838_13665, N838_21650.
L-Serine => Pyruvate. L-Serine <=> Pyruvate + Ammonia (R00220, EC 4.3.1.19). Catalysed by threonine dehydratase: ilvA, N838_23685.
(S)-1-Pyrroline-5-carboxylate => L-Proline. L-Proline + NAD+ <=> (S)-1-Pyrroline-5-carboxylate + NADH + H+ (R01248, EC 1.5.1.2). Catalysed by pyrroline-5-carboxylate reductase: N838_22200.
O-Acetyl-L-serine => S-Sulfo-L-cysteine. O-Acetyl-L-serine + Thiosulfate <=> S-Sulfo-L-cysteine + Acetate (R03132, EC 2.5.1.144). Catalysed by S-sulfo-L-cysteine synthase (O-acetyl-L-serine-dependent): cysM (N838_30820).
L-Histidinol => L-Histidine. L-Histidinol + 2 NAD+ + H2O <=> L-Histidine + 2 NADH + 2 H+ (R01158, EC 1.1.1.23). Catalysed by histidinol dehydrogenase: hisD.
L-Leucine <=> 4-Methyl-2-oxopentanoate. L-Leucine + 2-Oxoglutarate <=> 4-Methyl-2-oxopentanoate + L-Glutamate (R01090, EC 2.6.1.42). Catalysed by branched-chain amino acid aminotransferase: N838_30645.

This pathway is Biosynthesis of amino acids - Thiohalocapsa sp. PB-PSB1.
KEGG pathway thip01230
Class: Pathway map

## Modules complete in this genome
Valine/isoleucine biosynthesis, pyruvate => valine / 2-oxobutanoate => isoleucine (M00019)
Shikimate pathway, phosphoenolpyruvate + erythrose-4P => chorismate (M00022)
Tryptophan biosynthesis, chorismate => tryptophan (M00023)
Ornithine biosynthesis, glutamate => ornithine (M00028)
Citrate cycle, first carbon oxidation, oxaloacetate => 2-oxoglutarate (M00010)
Glycolysis, core module involving three-carbon compounds (M00002)
PRPP biosynthesis, ribose-5P => PRPP (M00005)
Pentose phosphate pathway, non-oxidative phase, fructose-6P => ribose-5P (M00007)
Proline biosynthesis, glutamate => proline (M00015)
Lysine biosynthesis, succinyl-DAP pathway, aspartate => lysine (M00016)
Isoleucine biosynthesis, pyruvate => 2-oxobutanoate (M00535)
Isoleucine biosynthesis, threonine => 2-oxobutanoate => isoleucine (M00570)
Leucine biosynthesis, 2-oxoisovalerate => 2-oxoisocaproate (M00432)
Arginine biosynthesis, ornithine => arginine (M00844)
